Tryptophan metabolism in Arthrobacter aurescens (strain TC1)
Subsystem of Path2Models BMID000000140668, a genome-scale metabolic model of Arthrobacter aurescens (strain TC1). It holds 23 reactions and 63 genes.
The model assigns no subsystems; reactions are grouped by the KEGG pathway of their KEGG reaction, so a group may be only a fragment of its pathway. Arrows are two-way because the pipeline did not curate directions.

1. (S)-3-Hydroxybutanoyl-CoA hydro-lyase, EC 4.2.1.-, 4.2.1.116, 4.2.1.17, 4.2.1.55
   H2O + crotonoyl-CoA(4-) ⇌ (S)-3-hydroxybutanoyl-CoA(4-)  (intracellular)
   Genes: AAur_0500 or AAur_0502 or AAur_3259 or MetaCyc_GI59_502_MONOMER or MetaCyc_GI59_1078_MONOMER or MetaCyc_GI59_3220_MONOMER or MetaCyc_GI59_3245_MONOMER or MetaCyc_GI59_3474_MONOMER

2. (S)-3-Hydroxybutanoyl-CoA:NAD+ oxidoreductase, EC 1.1.1.157, 1.1.1.211, 1.1.1.35
   H(+) + NADH(2-) + acetoacetyl-CoA(4-) ⇌ (S)-3-hydroxybutanoyl-CoA(4-) + NAD(+)  (intracellular)
   Genes: AAur_3258

3. 2-oxoadipate dehydrogenase complex, EC 1.2.1.52, 1.2.4.2, 1.8.1.4, 2.3.1.61
   CoA + 2-oxoadipate(2-) + NAD(+) ⇌ NADH(2-) + CO(2) + glutaryl-CoA(5-)  (intracellular)
   Genes: AAur_2635

4. Glutaryl-CoA:(acceptor) 2,3-oxidoreductase (decarboxylating), EC 1.3.8.6, 1.3.99.7
   CO(2) + crotonoyl-CoA(4-) + a reduced electron-transfer flavoprotein ⇌ Electron-transferring flavoprotein + glutaryl-CoA(5-)  (intracellular)
   Genes: AAur_0510 or AAur_0756 or AAur_0963 or AAur_3029

5. L-tryptophan:oxygen 2-oxidoreductase (decarboxylating), EC 1.13.12.3
   dioxygen + L-tryptophan zwitterion ⇌ CO(2) + H2O + indole-3-acetamide  (intracellular)
   Genes: AAur_1221 or MetaCyc_GI59_1221_MONOMER

6. Indole-3-acetamide hydro-lyase, EC 4.2.1.84
   indole-3-acetamide ⇌ indole-3-acetonitrile + H2O  (intracellular)
   Genes: AAur_pTC20145 or AAur_pTC20146 or AAur_pTC20147 or MetaCyc_GI59_4650_MONOMER or MetaCyc_GI59_4651_MONOMER or MetaCyc_GI59_4652_MONOMER

7. 3-Indoleacetonitrile aminohydrolase, EC 3.5.5.1
   H(+) + indole-3-acetonitrile + 2 H2O ⇌ H(+) + NH4(+) + indole-3-acetate  (intracellular)
   Genes: AAur_0337 or MetaCyc_GI59_337_MONOMER

8. Indole-3-acetaldehyde:NAD+ oxidoreductase, EC 1.2.1.3
   H2O + indole-3-acetaldehyde + NAD(+) ⇌ 2 H(+) + NADH(2-) + indole-3-acetate  (intracellular)
   Genes: AAur_0581 or AAur_0746 or AAur_1075 or AAur_1380 or AAur_1925 or AAur_3064 or AAur_3070 or AAur_4011 or AAur_pTC20196 or AAur_pTC20215 or MetaCyc_GI59_4724_MONOMER or MetaCyc_GI59_4701_MONOMER or MetaCyc_GI59_4720_MONOMER or MetaCyc_GI59_581_MONOMER or MetaCyc_GI59_746_MONOMER or MetaCyc_GI59_3069_MONOMER or MetaCyc_GI59_4010_MONOMER

9. Indole-3-acetamide amidohydrolase, EC 3.5.1.4
   H2O + indole-3-acetamide ⇌ NH4(+) + indole-3-acetate  (intracellular)
   Genes: AAur_0853 or AAur_3573 or AAur_pTC20148 or MetaCyc_GI59_4463_MONOMER or MetaCyc_GI59_854_MONOMER or MetaCyc_GI59_4653_MONOMER or MetaCyc_GI59_3572_MONOMER

10. Tryptamine:oxygen oxidoreductase(deaminating), EC 1.4.3.21, 1.4.3.22, 1.4.3.4
   H(+) + H2O + dioxygen + tryptaminium ⇌ H(+) + NH4(+) + hydrogen peroxide + indole-3-acetaldehyde  (intracellular)
   Genes: MetaCyc_GI59_4587_MONOMER or MetaCyc_GI59_4697_MONOMER or MetaCyc_GI59_579_MONOMER or MetaCyc_GI59_1378_MONOMER

11. indole-3-ethanol:NADP+ oxidoreductase, EC 1.1.1.-, 1.1.1.191, 1.1.1.2
   H(+) + indole-3-acetaldehyde + NADPH ⇌ tryptophol + NADP(+)  (intracellular)
   Genes: MetaCyc_GI59_2040_MONOMER

12. L-Kynurenine,NADPH:oxygen oxidoreductase (3-hydroxylating), EC 1.14.13.9
   H2O + NADP(+) + 3-hydroxy-L-kynurenine zwitterion ⇌ H(+) + L-kynurenine zwitterion + dioxygen + NADPH  (intracellular)

13. L-Kynurenine hydrolase, EC 3.7.1.3
   H2O + L-kynurenine zwitterion ⇌ H(+) + anthranilate + L-alanine zwitterion  (intracellular)
   Genes: AAur_2057 or MetaCyc_GI59_2057_MONOMER

14. Formylkynurenine hydrolase, EC 3.7.1.3
   H(+) + N-formylanthranilate + L-alanine zwitterion ⇌ N-formyl-L-kynurenine zwitterion + H2O  (intracellular)
   Genes: AAur_2057

15. L-tryptophan:oxygen 2,3-oxidoreductase (decyclizing), EC 1.13.11.11, 1.13.11.52
   dioxygen + L-tryptophan zwitterion ⇌ N-formyl-L-kynurenine zwitterion  (intracellular)
   Genes: AAur_2058

16. 3-Hydroxy-L-kynurenine hydrolase, EC 3.7.1.3
   H2O + 3-hydroxy-L-kynurenine zwitterion ⇌ H(+) + L-alanine zwitterion + 3-hydroxyanthranilate  (intracellular)
   Genes: AAur_2057 or MetaCyc_GI59_2057_MONOMER

17. R02670, EC 1.11.1.21, 1.11.1.6
   2 H(+) + 2 hydrogen peroxide + 2 superoxide + Cinnavalininate ⇌ 2 3-hydroxyanthranilate + 4 dioxygen  (intracellular)
   Genes: AAur_1864 or AAur_3059

18. 3-Hydroxyanthranilate:oxygen 3,4-oxidoreductase (decyclizing), EC 1.13.11.6
   H(+) + cis,cis-2-amino-3-(3-oxoprop-1-enyl)but-2-enedioate ⇌ 3-hydroxyanthranilate + dioxygen  (intracellular)

19. 5-hydroxyindoleacetaldehyde:oxygen oxidoreductase, EC 1.2.3.1
   H(+) + (5-hydroxyindol-3-yl)acetate + hydrogen peroxide ⇌ (5-hydroxyindol-3-yl)acetaldehyde + H2O + dioxygen  (intracellular)
   Genes: AAur_0581 or AAur_0746 or AAur_1075 or AAur_1380 or AAur_1925 or AAur_3064 or AAur_3070 or AAur_4011 or AAur_pTC20196 or AAur_pTC20215

20. 5-Hydroxyindoleacetaldehyde:NAD+ oxidoreductase, EC 1.2.1.3
   2 H(+) + NADH(2-) + (5-hydroxyindol-3-yl)acetate ⇌ (5-hydroxyindol-3-yl)acetaldehyde + H2O + NAD(+)  (intracellular)
   Genes: AAur_0581 or AAur_0746 or AAur_1075 or AAur_1380 or AAur_1925 or AAur_3064 or AAur_3070 or AAur_4011 or AAur_pTC20196 or AAur_pTC20215 or MetaCyc_GI59_4724_MONOMER or MetaCyc_GI59_4701_MONOMER or MetaCyc_GI59_4720_MONOMER or MetaCyc_GI59_581_MONOMER or MetaCyc_GI59_746_MONOMER or MetaCyc_GI59_3069_MONOMER or MetaCyc_GI59_4010_MONOMER

21. 5-Hydroxytryptamine:oxygen oxidoreductase(deaminating)(flavin-containing), EC 1.4.3.21, 1.4.3.22, 1.4.3.4
   H(+) + H2O + serotonin + dioxygen ⇌ H(+) + (5-hydroxyindol-3-yl)acetaldehyde + NH4(+) + hydrogen peroxide  (intracellular)
   Genes: MetaCyc_GI59_4587_MONOMER or MetaCyc_GI59_4697_MONOMER or MetaCyc_GI59_579_MONOMER or MetaCyc_GI59_1378_MONOMER

22. Acetyl-CoA:acetyl-CoA C-acetyltransferase, EC 2.3.1.16, 2.3.1.9
   CoA + acetoacetyl-CoA(4-) ⇌ 2 acetyl-CoA(4-)  (intracellular)
   Genes: AAur_0470 or AAur_1278 or AAur_2112 or AAur_2140 or AAur_2958

23. R04293
   H2O + quinolinate(2-) ⇌ cis,cis-2-amino-3-(3-oxoprop-1-enyl)but-2-enedioate  (intracellular)

Genes: AAur_0500, AAur_0502, AAur_3259, MetaCyc_GI59_502_MONOMER, MetaCyc_GI59_1078_MONOMER, MetaCyc_GI59_3220_MONOMER, MetaCyc_GI59_3245_MONOMER, MetaCyc_GI59_3474_MONOMER, AAur_0470, AAur_1278, AAur_2112, AAur_2140, AAur_2958, AAur_0510, AAur_0756, AAur_0963, AAur_3029, AAur_1864, AAur_3059, AAur_2635, AAur_2057, MetaCyc_GI59_2057_MONOMER, AAur_2058, AAur_1221, MetaCyc_GI59_1221_MONOMER, AAur_0581, AAur_0746, AAur_1075, AAur_1380, AAur_1925, AAur_3064, AAur_3070, AAur_4011, AAur_pTC20196, AAur_pTC20215, MetaCyc_GI59_4724_MONOMER, MetaCyc_GI59_4701_MONOMER, MetaCyc_GI59_4720_MONOMER, MetaCyc_GI59_581_MONOMER, MetaCyc_GI59_746_MONOMER, MetaCyc_GI59_3069_MONOMER, MetaCyc_GI59_4010_MONOMER, AAur_pTC20145, AAur_pTC20146, AAur_pTC20147, MetaCyc_GI59_4650_MONOMER, MetaCyc_GI59_4651_MONOMER, MetaCyc_GI59_4652_MONOMER, AAur_0853, AAur_3573, AAur_pTC20148, MetaCyc_GI59_4463_MONOMER, MetaCyc_GI59_854_MONOMER, MetaCyc_GI59_4653_MONOMER, MetaCyc_GI59_3572_MONOMER, AAur_0337, MetaCyc_GI59_337_MONOMER, AAur_3258, MetaCyc_GI59_2040_MONOMER, MetaCyc_GI59_4587_MONOMER, MetaCyc_GI59_4697_MONOMER, MetaCyc_GI59_579_MONOMER, MetaCyc_GI59_1378_MONOMER